# Benzoate degradation - Burkholderia thailandensis MSMB121
KEGG pathway btd00362
Organism: Burkholderia thailandensis MSMB121 (Prokaryotes > Bacteria > Betaproteobacteria > Burkholderia)
The steps and any description are KEGG's general ones. This genome's genes are matched to them by orthology.
Class: Metabolism > Xenobiotics biodegradation and metabolism

Catechol ortho-cleavage, catechol => 3-oxoadipate (module M00568, complete in this genome)
(1) Catechol => cis,cis-Muconate. Catechol + Oxygen <=> cis,cis-Muconate (R00817, EC 1.13.11.1). Catalysed by catechol 1,2-dioxygenase: catA (BTI_5098).
(2) cis,cis-Muconate <=> (S)-5-Oxo-2,5-dihydrofuran-2-acetate (R06989, EC 5.5.1.1). Catalysed by muconate cycloisomerase: catB (BTI_5099).
(3) (S)-5-Oxo-2,5-dihydrofuran-2-acetate <=> 2-Oxo-2,3-dihydrofuran-5-acetate (R06990, EC 5.3.3.4). Catalysed by muconolactone D-isomerase: catC (BTI_5097).
(4) 2-Oxo-2,3-dihydrofuran-5-acetate => 3-Oxoadipate. 2-Oxo-2,3-dihydrofuran-5-acetate + H2O <=> 3-Oxoadipate (R02991, EC 3.1.1.24). Catalysed by 3-oxoadipate enol-lactonase: pcaD (BTI_4706).

Further reactions
- Cyclohexane-1-carboxylate => trans-4-Hydroxycyclohexanecarboxylate. Cyclohexane-1-carboxylate + 2 Reduced ferredoxin + Oxygen + 2 H+ <=> trans-4-Hydroxycyclohexanecarboxylate + 2 Oxidized ferredoxin + H2O (R13327, EC 1.14.15.40). Catalysed by 3-phenylpropionate/trans-cinnamate dioxygenase ferredoxin reductase component: BTI_5725; ferredoxin, 2Fe-2S: fdx (BTI_1351).
- 4-Hydroxy-2-oxopentanoate => Acetaldehyde + Pyruvate. Acetaldehyde + Pyruvate <=> 4-Hydroxy-2-oxopentanoate (R00750, EC 4.1.3.39). Catalysed by 4-hydroxy 2-oxovalerate aldolase: dmpG (BTI_5186).
- Acetaldehyde <=> Acetyl-CoA. Acetaldehyde + CoA + NAD+ <=> Acetyl-CoA + NADH + H+ (R00228, EC 1.2.1.10). Catalysed by acetaldehyde dehydrogenase: BTI_5185.
- 2-Hydroxymuconate <=> gamma-Oxalocrotonate (R03966, EC 5.3.2.6). Catalysed by 4-oxalocrotonate tautomerase: BTI_5198.
- 3-Oxoadipate => 3-Oxoadipyl-CoA. Succinyl-CoA + 3-Oxoadipate <=> Succinate + 3-Oxoadipyl-CoA (R02990, EC 2.8.3.6). Catalysed by 3-oxoadipate CoA-transferase, alpha subunit: pcaI (BTI_4709); 3-oxoadipate CoA-transferase, beta subunit: pcaJ (BTI_4708).
- 3-Oxoadipyl-CoA => Succinyl-CoA + Acetyl-CoA. Succinyl-CoA + Acetyl-CoA <=> CoA + 3-Oxoadipyl-CoA (R00829, EC 2.3.1.16, 2.3.1.174). Catalysed by acetyl-CoA acyltransferase: BTI_1635, BTI_3138; 3-oxoadipyl-CoA thiolase: pcaF (BTI_4451), pcaF (BTI_559).
- 3,4-Dihydroxybenzoate => 3-Carboxy-cis,cis-muconate. 3,4-Dihydroxybenzoate + Oxygen <=> 3-Carboxy-cis,cis-muconate (R01631, EC 1.13.11.3). Catalysed by protocatechuate 3,4-dioxygenase, alpha subunit: pcaG (BTI_3793); protocatechuate 3,4-dioxygenase, beta subunit: pcaH (BTI_3792).
- 3-Carboxy-cis,cis-muconate => 2-Carboxy-2,5-dihydro-5-oxofuran-2-acetate. 2-Carboxy-2,5-dihydro-5-oxofuran-2-acetate <=> 3-Carboxy-cis,cis-muconate (R03307, EC 5.5.1.2). Catalysed by 3-carboxy-cis,cis-muconate cycloisomerase: pcaB (BTI_4707).
- 2-Carboxy-2,5-dihydro-5-oxofuran-2-acetate <=> 2-Oxo-2,3-dihydrofuran-5-acetate. 2-Carboxy-2,5-dihydro-5-oxofuran-2-acetate <=> 2-Oxo-2,3-dihydrofuran-5-acetate + CO2 (R03470, EC 4.1.1.44). Catalysed by 4-carboxymuconolactone decarboxylase: BTI_1697, pcaC (BTI_4705), BTI_4779, BTI_5753.
- 4-Hydroxybenzoate <=> 3,4-Dihydroxybenzoate. 4-Hydroxybenzoate + Oxygen + NADPH + H+ <=> 3,4-Dihydroxybenzoate + NADP+ + H2O (R01298, EC 1.14.13.2). Catalysed by p-hydroxybenzoate 3-monooxygenase: pobA (BTI_4710).
- Pimeloyl-CoA => 6-Carboxyhex-2-enoyl-CoA. Pimeloyl-CoA + NAD+ <=> 6-Carboxyhex-2-enoyl-CoA + NADH + H+ (R05311, EC 1.3.1.62). Catalysed by pimeloyl-CoA dehydrogenase large subunit: BTI_2619; pimeloyl-CoA dehydrogenase small subunit: BTI_2618, BTI_3312.
- 3-Hydroxypimeloyl-CoA => 3-Oxopimeloyl-CoA. 3-Hydroxypimeloyl-CoA + NAD+ <=> 3-Oxopimeloyl-CoA + NADH + H+ (R05305, EC 1.1.1.35). Catalysed by 3-hydroxyacyl-CoA dehydrogenase / enoyl-CoA hydratase / 3-hydroxybutyryl-CoA epimerase: BTI_64; 3-hydroxyacyl-CoA dehydrogenase: BTI_1633, BTI_3139, BTI_3314.
- 3-Oxopimeloyl-CoA => Glutaryl-CoA. 3-Oxopimeloyl-CoA + CoA <=> Glutaryl-CoA + Acetyl-CoA (R05586, EC 2.3.1.16). Catalysed by acetyl-CoA acyltransferase: BTI_1635, BTI_3138.
- Glutaryl-CoA => Crotonoyl-CoA. Glutaryl-CoA + Electron-transferring flavoprotein <=> Crotonoyl-CoA + Reduced electron-transferring flavoprotein + CO2 (R02488, EC 1.3.8.6). Catalysed by glutaryl-CoA dehydrogenase: BTI_857.
- Crotonoyl-CoA => (S)-3-Hydroxybutanoyl-CoA. (S)-3-Hydroxybutanoyl-CoA <=> Crotonoyl-CoA + H2O (R03026, EC 4.2.1.17). Catalysed by enoyl-CoA hydratase: BTI_561; 3-hydroxyacyl-CoA dehydrogenase / enoyl-CoA hydratase / 3-hydroxybutyryl-CoA epimerase: BTI_64.
- Acetoacetyl-CoA => Acetyl-CoA. 2 Acetyl-CoA <=> CoA + Acetoacetyl-CoA (R00238, EC 2.3.1.16, 2.3.1.9). Catalysed by acetyl-CoA C-acetyltransferase: BTI_1635, BTI_1749, BTI_1755, BTI_3361, BTI_65; acetyl-CoA acyltransferase: BTI_1635, BTI_3138.
- Benzoate => (1R,6S)-1,6-Dihydroxycyclohexa-2,4-diene-1-carboxylate. Benzoate + NADH + H+ + Oxygen <=> (1R,6S)-1,6-Dihydroxycyclohexa-2,4-diene-1-carboxylate + NAD+ (R05621, EC 1.14.12.10). Catalysed by benzoate/toluate 1,2-dioxygenase subunit alpha: benA (BTI_5087); benzoate/toluate 1,2-dioxygenase subunit beta: benB (BTI_5086); benzoate/toluate 1,2-dioxygenase reductase component: benC (BTI_5085).
- (1R,6S)-1,6-Dihydroxycyclohexa-2,4-diene-1-carboxylate => Catechol. (1R,6S)-1,6-Dihydroxycyclohexa-2,4-diene-1-carboxylate + NAD+ <=> Catechol + NADH + CO2 + H+ (R00813, EC 1.3.1.25). Catalysed by dihydroxycyclohexadiene carboxylate dehydrogenase: BTI_5084.
- Benzoate => (1R,6S)-1,6-Dihydroxycyclohexa-2,4-diene-1-carboxylate. Benzoate + NADPH + H+ + Oxygen <=> (1R,6S)-1,6-Dihydroxycyclohexa-2,4-diene-1-carboxylate + NADP+ (R05622, EC 1.14.12.10). Catalysed by benzoate/toluate 1,2-dioxygenase subunit alpha: benA; benzoate/toluate 1,2-dioxygenase subunit beta: benB; benzoate/toluate 1,2-dioxygenase reductase component: benC.

Modules complete in this genome
- Benzoate degradation, benzoate => catechol / methylbenzoate => methylcatechol (M00551)
- Catechol ortho-cleavage, catechol => 3-oxoadipate (M00568)
